SRR9205884.asm1 (Gibbons-Lab/2021_microbiome_course_data): Alginate biosynthesis
Organism: an organism or community that the file does not name
4 reactions and 2 genes.
The model file names no subsystems; reactions are grouped by the subsystem or pathway that their identifiers have in BiGG, VMH, KEGG or MetaCyc, so a group may be only a fragment of its pathway.

1. GDP mannose 6 dehydrogenase (GDPMANNDH)
   GDP-D-mannose + H2O + 2 NAD+ => GDP D mannuronate + 3 H+ + 2 NADH  (cytosol)
   Genes: k141_49_47

2. Prealginate biosynthesis from KT2440 (PALGSKT)
   5 GDP D mannuronate [cytosol] + H2O [cytosol] => 5 GDP [cytosol] + 5 H+ [periplasm] + Prealginate KT2440 beta 1 4 linked copolymers of beta D mannuronic acid 5 units [periplasm]

3. O Acetylation of Alginate  5 units   acetyl coa dependent (ALGAC5)
   5 Acetyl-CoA [cytosol] + Prealginate KT2440 beta 1 4 linked copolymers of beta D mannuronic acid 5 units [periplasm] => Alginate 5 units of D mannuronate completelly acetylated [periplasm] + 5 CoA [cytosol]
   Genes: k141_30_2

4. Alginate secretion  AlgE dependent (ALGSex6)
   Alginate 5 units of D mannuronate completelly acetylated [periplasm] => Alginate 5 units of D mannuronate completelly acetylated [extracellular space]